Porphyrin and chlorophyll metabolism in Ilumatobacter coccineus YM16-304
Subsystem of KBase model GCF_000348785.1, a genome-scale metabolic model of Ilumatobacter coccineus YM16-304. It holds 28 reactions and 20 genes.
The model file names no subsystems; reactions are grouped by the subsystem or pathway that their identifiers have in BiGG, VMH, KEGG or MetaCyc, so a group may be only a fragment of its pathway.

reaction | equation | compartment | EC | gene rule | PMID
Uroporphyrinogen I carboxy-lyase | 4 H+ + UroporphyrinogenI ⇌ 4 CO2 + CoproporphyrinogenI | cytosol | 4.1.1.37 | YM304_RS04690 | -
ATP:cob(I)yrinic acid-a,c-diamide Cobeta-adenosyltransferase | ATP + H+ + Cob(I)yrinate diamide ⇌ Triphosphate + Adenosyl cobyrinate diamide | cytosol | 2.5.1.17 | YM304_RS05805 | -
ATP:cobinamide Cobeta-adenosyltransferase | ATP + H+ + Cobinamide ⇌ Triphosphate + Adenosyl cobinamide | cytosol | 2.5.1.17 | YM304_RS05805 | -
Adenosyl cobinamide kinase | ATP + Adenosyl cobinamide ⇌ ADP + H+ + Adenosyl cobinamide phosphate | cytosol | 2.7.1.156 | YM304_RS05800 | -
adenosylcobyric acid:(R)-1-aminopropan-2-yl phosphate ligase | ATP + (R)-1-Aminopropan-2-yl phosphate + Adenosylcobyric acid ⇌ ADP + Phosphate + H+ + Adenosyl cobinamide phosphate | cytosol | 6.3.1.10 | YM304_RS05830 | -
Adenosyl cobinamide phosphate guanyltransferase | GTP + Adenosyl cobinamide phosphate ⇌ PPi + H+ + Adenosylcobinamide-GDP | cytosol | 2.7.7.62 | YM304_RS05800 | -
Adenosylcobalamin 5'-phosphate synthase | alpha-Ribazole + Adenosylcobinamide-GDP ⇌ H+ + GMP + Calomide | cytosol | 2.7.8.26 | YM304_RS05790 | -
rxn04413 | GTP + Adenosyl cobinamide ⇌ GDP + H+ + Adenosyl cobinamide phosphate | cytosol | 2.7.1.156 | YM304_RS05800 | -
adenosylcobinamide amidohydrolase | 1-Aminopropan-2-ol + Adenosylcobyric acid ⇌ H2O + Adenosyl cobinamide | cytosol | 3.5.1.90 | YM304_RS03305 | -
adenosylcobyric acid:(R)-1-aminopropan-2-ol ligase (ADP-forming) | ATP + 1-Aminopropan-2-ol + Adenosylcobyric acid ⇌ ADP + Phosphate + H+ + Adenosyl cobinamide | cytosol | 6.3.1.10 | YM304_RS05830 | -
adenosylcobyric acid synthase (glutamine-hydrolysing) | 4 H2O + 4 ATP + 4 L-Glutamine + Adenosyl cobyrinate diamide ⇌ 4 ADP + 4 Phosphate + 4 L-Glutamate + 4 H+ + Adenosylcobyric acid | cytosol | 6.3.5.10 | YM304_RS05835 | -
L-Glutamate:tRNA(Glu) ligase (AMP-forming) | ATP + L-Glutamate + tRNA-Glu → PPi + AMP + H+ + L-Glutamyl-tRNA-Glu | cytosol | 6.1.1.17, 6.1.1.24 | YM304_RS06675 | -
L-glutamate-semialdehyde: NADP+ oxidoreductase(L-glutamyl-tRNA(Glu)-forming) | NADPH + H+ + L-Glutamyl-tRNA-Glu ⇌ NADP + L-Glutamate1-semialdehyde + tRNA-Glu | cytosol | 1.2.1.70 | YM304_RS18970 | -
(S)-4-Amino-5-oxopentanoate 4,5-aminomutase | 5-Aminolevulinate ⇌ L-Glutamate1-semialdehyde | cytosol | 5.4.3.8 | YM304_RS18940 and YM304_RS20895 | -
5-aminolevulinate hydro-lyase (adding 5-aminolevulinate and cyclizing; porphobilinogen-forming) | 2 5-Aminolevulinate → 2 H2O + H+ + Porphobilinogen | cytosol | 4.2.1.24 | YM304_RS18945 | -
porphobilinogen:(4-[2-carboxyethyl]-3-[carboxymethyl]pyrrol-2-yl)methyltransferase (hydrolysing) | H2O + 4 Porphobilinogen → 4 NH3 + Hydroxymethylbilane | cytosol | 2.5.1.61, 4.3.1.8 | YM304_RS18965 | -
Hydroxymethylbilane hydro-lyase(cyclizing) | Hydroxymethylbilane ⇌ H2O + UroporphyrinogenIII | cytosol | 4.2.1.75 | YM304_RS18960 | -
Uroporphyrinogen-III carboxy-lyase | 4 H+ + UroporphyrinogenIII ⇌ 4 CO2 + CoproporphyrinogenIII | cytosol | 4.1.1.37 | YM304_RS04690 | -
Coproporphyrinogen:oxygen oxidoreductase(decarboxylating) | O2 + 2 H+ + CoproporphyrinogenIII ⇌ 2 H2O + 2 CO2 + ProtoporphyrinogenIX | cytosol | 1.3.3.3 | YM304_RS10580 | -
Protoporphyrinogen-IX:oxygen oxidoreductase | 3 O2 + 2 ProtoporphyrinogenIX ⇌ 6 H2O + 2 Protoporphyrin | cytosol | 1.3.3.4 | YM304_RS04685 | -
protoheme ferro-lyase (protoporphyrin-forming) | Protoporphyrin + Fe2+ ⇌ Heme + 2 H+ | cytosol | 4.99.1.1 | YM304_RS01560 | -
protoheme IX farnesyltransferase | H2O + Heme + Farnesyldiphosphate ⇌ PPi + H+ + hemeO | cytosol | 2.5.1.- | YM304_RS19395 | -
L-threonine-O-3-phosphate carboxy-lyase | H+ + L-Threonine phosphate → CO2 + (R)-1-Aminopropan-2-yl phosphate | cytosol | 4.1.1.81 | YM304_RS05825 | -
Nicotinate-nucleotide:dimethylbenzimidazole phospho-D-ribosyltransferase | Nicotinate ribonucleotide + Dimethylbenzimidazole ⇌ H+ + Niacin + alpha-Ribazole 5'-phosphate | cytosol | 2.4.2.21 | YM304_RS05795 | -
alpha-ribazole 5-phosphate phosphatase | H2O + alpha-Ribazole 5'-phosphate → Phosphate + alpha-Ribazole | cytosol | 3.1.3.73 | - | -
S-Adenosyl-L-methionine:uroporphyrin-III C-methyltransferase | NAD + Precorrin 2 → NADH + 2 H+ + Sirohydrochlorin | cytosol | 1.3.1.76 | - | -
S-Adenosyl-L-methionine:uroporphyrin-III C-methyltransferase | Sirohydrochlorin + Fe2+ → 2 H+ + Siroheme | cytosol | 4.99.1.4 | - | -
Fe(II):oxygen oxidoreductase | 2 H2O + 4 fe3 → O2 + 4 H+ + 4 Fe2+ | cytosol | 1.16.3.1 | - | -